Fatty acid activation (endoplasmic reticular) in Homo sapiens
Subsystem of blankName (saracardoso/Metabolic_Models), a genome-scale metabolic model of Homo sapiens. It holds 55 reactions and 11 genes.

1. MAR02942, EC 6.2.1.3
   AMP + lauroyl-CoA + PPi => ATP + CoA + lauric acid  (endoplasmic reticulum)
   Genes: ACSL4 or ACSBG1 or ACSL3 or ACSBG2 or SLC27A2 or ACSL1 or ACSL6 or ACSL5 or MEIKIN Closed in the default model.

2. MAR02943, EC 6.2.1.3
   AMP + PPi + tridecanoyl-CoA => ATP + CoA + tridecylic acid  (endoplasmic reticulum)
   Genes: ACSL4 or ACSBG1 or ACSL3 or ACSBG2 or SLC27A2 or ACSL1 or ACSL6 or ACSL5 or MEIKIN Closed in the default model.

3. MAR02944, EC 6.2.1.3
   AMP + myristoyl-CoA + PPi => ATP + CoA + myristic acid  (endoplasmic reticulum)
   Genes: ACSL4 or ACSBG1 or ACSL3 or ACSBG2 or SLC27A2 or ACSL1 or ACSL6 or ACSL5 or MEIKIN Closed in the default model.

4. MAR02945, EC 6.2.1.3
   5-tetradecenoyl-CoA + AMP + PPi => ATP + CoA + physeteric acid  (endoplasmic reticulum)
   Genes: ACSL4 or ACSBG1 or ACSL3 or ACSBG2 or SLC27A2 or ACSL1 or ACSL6 or ACSL5 or MEIKIN Closed in the default model.

5. MAR02946, EC 6.2.1.3
   (9E)-tetradecenoic acid + ATP + CoA => (9E)-tetradecenoyl-CoA + AMP + PPi  (endoplasmic reticulum)
   Genes: ACSL4 or ACSBG1 or ACSL3 or ACSBG2 or SLC27A2 or ACSL1 or ACSL6 or ACSL5 or MEIKIN Closed in the default model.

6. MAR02947, EC 6.2.1.3
   (7Z)-tetradecenoic acid + ATP + CoA => (7Z)-tetradecenoyl-CoA + AMP + PPi  (endoplasmic reticulum)
   Genes: ACSL4 or ACSBG1 or ACSL3 or ACSBG2 or SLC27A2 or ACSL1 or ACSL6 or ACSL5 or MEIKIN Closed in the default model.

7. MAR02948, EC 6.2.1.3
   AMP + pentadecanoyl-CoA + PPi => ATP + CoA + pentadecylic acid  (endoplasmic reticulum)
   Genes: ACSL4 or ACSBG1 or ACSL3 or ACSBG2 or SLC27A2 or ACSL1 or ACSL6 or ACSL5 or MEIKIN Closed in the default model.

8. MAR02949, EC 6.2.1.3
   AMP + palmitoyl-CoA + PPi => ATP + CoA + palmitate  (endoplasmic reticulum)
   Genes: ACSL4 or ACSBG1 or ACSL3 or ACSBG2 or SLC27A2 or ACSL1 or ACSL6 or ACSL5 or MEIKIN
   Evidence: PMID 8584017, 10548543, 17379924, 17681178, 10548543 Closed in the default model.

9. MAR02951, EC 6.2.1.3
   7-hexadecenoyl-CoA + AMP + PPi => 7-palmitoleic acid + ATP + CoA  (endoplasmic reticulum)
   Genes: ACSL4 or ACSBG1 or ACSL3 or ACSBG2 or SLC27A2 or ACSL1 or ACSL6 or ACSL5 or MEIKIN Closed in the default model.

10. MAR02952, EC 6.2.1.3
   AMP + palmitoleoyl-CoA + PPi <=> ATP + CoA + palmitolate  (endoplasmic reticulum)
   Genes: ACSL4 or ACSBG1 or ACSL3 or ACSBG2 or SLC27A2 or ACSL1 or ACSL6 or ACSL5 or MEIKIN
   Evidence: PMID 8584017, 9784915, 10479480

11. MAR02954, EC 6.2.1.3
   AMP + heptadecanoyl-CoA + PPi => ATP + CoA + margaric acid  (endoplasmic reticulum)
   Genes: ACSL4 or ACSBG1 or ACSL3 or ACSBG2 or SLC27A2 or ACSL1 or ACSL6 or ACSL5 or MEIKIN Closed in the default model.

12. MAR02955, EC 6.2.1.3
   (10Z)-heptadecenoic acid + ATP + CoA => (10Z)-heptadecenoyl-CoA + AMP + PPi  (endoplasmic reticulum)
   Genes: ACSL4 or ACSBG1 or ACSL3 or ACSBG2 or SLC27A2 or ACSL1 or ACSL6 or ACSL5 or MEIKIN Closed in the default model.

13. MAR02956, EC 6.2.1.3
   9-heptadecenoyl-CoA + AMP + PPi => 9-heptadecylenic acid + ATP + CoA  (endoplasmic reticulum)
   Genes: ACSL4 or ACSBG1 or ACSL3 or ACSBG2 or SLC27A2 or ACSL1 or ACSL6 or ACSL5 or MEIKIN Closed in the default model.

14. MAR02957, EC 6.2.1.3
   AMP + PPi + stearoyl-CoA => ATP + CoA + stearate  (endoplasmic reticulum)
   Genes: ACSL4 or ACSBG1 or ACOT2 or ACSL3 or ACSBG2 or SLC27A2 or ACSL1 or ACSL6 or ACOT4 or ACSL5 or MEIKIN
   Evidence: PMID 8584017 Closed in the default model.

15. MAR02959, EC 6.2.1.3
   ATP + CoA + oleate => AMP + oleoyl-CoA + PPi  (endoplasmic reticulum)
   Genes: ACSL4 or ACSBG1 or ACSL3 or ACSBG2 or SLC27A2 or ACSL1 or ACSL6 or ACSL5 or MEIKIN
   Evidence: PMID 8584017 Closed in the default model.

16. MAR02961, EC 6.2.1.3
   (9E)-octadecenoyl-CoA + AMP + PPi => ATP + CoA + elaidate  (endoplasmic reticulum)
   Genes: ACSL4 or ACSBG1 or ACSL3 or ACSBG2 or SLC27A2 or ACSL1 or ACSL6 or ACSL5 or MEIKIN Closed in the default model.

17. MAR02962, EC 6.2.1.3
   (13Z)-octadecenoic acid + ATP + CoA => (13Z)-octadecenoyl-CoA + AMP + PPi  (endoplasmic reticulum)
   Genes: ACSL4 or ACSBG1 or ACSL3 or ACSBG2 or SLC27A2 or ACSL1 or ACSL6 or ACSL5 or MEIKIN Closed in the default model.

18. MAR02963, EC 6.2.1.3
   AMP + cis-vaccenoyl-CoA + PPi => ATP + cis-vaccenic acid + CoA  (endoplasmic reticulum)
   Genes: ACSL4 or ACSBG1 or ACSL3 or ACSBG2 or SLC27A2 or ACSL1 or ACSL6 or ACSL5 or MEIKIN Closed in the default model.

19. MAR02964, EC 6.2.1.3
   (6Z,9Z)-octadecadienoic acid + ATP + CoA => (6Z,9Z)-octadecadienoyl-CoA + AMP + PPi  (endoplasmic reticulum)
   Genes: ACSL4 or ACSBG1 or ACSL3 or ACSBG2 or SLC27A2 or ACSL1 or ACSL6 or ACSL5 or MEIKIN Closed in the default model.

20. MAR02965, EC 6.2.1.3
   AMP + nonadecanoyl-CoA + PPi => ATP + CoA + nonadecylic acid  (endoplasmic reticulum)
   Genes: ACSL4 or ACSBG1 or ACSL3 or ACSBG2 or SLC27A2 or ACSL1 or ACSL6 or ACSL5 or MEIKIN Closed in the default model.

21. MAR02966, EC 6.2.1.3
   AMP + eicosanoyl-CoA + PPi => ATP + CoA + eicosanoate  (endoplasmic reticulum)
   Genes: ACSL4 or ACSBG1 or ACSL3 or ACSBG2 or SLC27A2 or ACSL1 or ACSL6 or ACSL5 or MEIKIN Closed in the default model.

22. MAR02967, EC 6.2.1.3
   (11Z)-eicosenoyl-CoA + AMP + PPi => ATP + cis-gondoic acid + CoA  (endoplasmic reticulum)
   Genes: ACSL4 or ACSBG1 or ACSL3 or ACSBG2 or SLC27A2 or ACSL1 or ACSL6 or ACSL5 or MEIKIN Closed in the default model.

23. MAR02968, EC 6.2.1.3
   (13Z)-eicosenoic acid + ATP + CoA => (13Z)-eicosenoyl-CoA + AMP + PPi  (endoplasmic reticulum)
   Genes: ACSL4 or ACSBG1 or ACSL3 or ACSBG2 or SLC27A2 or ACSL1 or ACSL6 or ACSL5 or MEIKIN Closed in the default model.

24. MAR02969, EC 6.2.1.3
   9-eicosenoic acid + ATP + CoA => 9-eicosenoyl-CoA + AMP + PPi  (endoplasmic reticulum)
   Genes: ACSL4 or ACSBG1 or ACSL3 or ACSBG2 or SLC27A2 or ACSL1 or ACSL6 or ACSL5 or MEIKIN Closed in the default model.

25. MAR02970, EC 6.2.1.3
   (8Z,11Z)-eicosadienoyl-CoA + AMP + PPi => 8,11-eicosadienoic acid + ATP + CoA  (endoplasmic reticulum)
   Genes: ACSL4 or ACSBG1 or ACSL3 or ACSBG2 or SLC27A2 or ACSL1 or ACSL6 or ACSL5 or MEIKIN Closed in the default model.

26. MAR02971, EC 6.2.1.3
   (5Z,8Z,11Z)-eicosatrienoyl-CoA + AMP + PPi => ATP + CoA + mead acid  (endoplasmic reticulum)
   Genes: ACSL4 or ACSBG1 or ACSL3 or ACSBG2 or SLC27A2 or ACSL1 or ACSL6 or ACSL5 or MEIKIN Closed in the default model.

27. MAR02972, EC 6.2.1.3
   AMP + heneicosanoyl-CoA + PPi => ATP + CoA + henicosanoic acid  (endoplasmic reticulum)
   Genes: ACSL4 or ACSBG1 or ACSL3 or ACSBG2 or SLC27A2 or ACSL1 or ACSL6 or ACSL5 or MEIKIN Closed in the default model.

28. MAR02973, EC 6.2.1.3
   AMP + docosanoyl-CoA + PPi => ATP + behenic acid + CoA  (endoplasmic reticulum)
   Genes: ACSL4 or ACSBG1 or ACSL3 or ACSBG2 or SLC27A2 or ACSL1 or ACSL6 or ACSL5 or MEIKIN Closed in the default model.

29. MAR02974, EC 6.2.1.3
   (13Z)-docosenoyl-CoA + AMP + PPi => ATP + cis-erucic acid + CoA  (endoplasmic reticulum)
   Genes: ACSL4 or ACSBG1 or ACSL3 or ACSBG2 or SLC27A2 or ACSL1 or ACSL6 or ACSL5 or MEIKIN Closed in the default model.

30. MAR02975, EC 6.2.1.3
   (11Z)-docosenoyl-CoA + AMP + PPi => ATP + cis-cetoleic acid + CoA  (endoplasmic reticulum)
   Genes: ACSL4 or ACSBG1 or ACSL3 or ACSBG2 or SLC27A2 or ACSL1 or ACSL6 or ACSL5 or MEIKIN Closed in the default model.

31. MAR02976, EC 6.2.1.3
   AMP + PPi + tricosanoyl-CoA => ATP + CoA + tricosanoic acid  (endoplasmic reticulum)
   Genes: ACSL4 or ACSBG1 or ACSL3 or ACSBG2 or SLC27A2 or ACSL1 or ACSL6 or ACSL5 or MEIKIN Closed in the default model.

32. MAR02977, EC 6.2.1.3
   AMP + PPi + tetracosanoyl-CoA => ATP + CoA + lignocerate  (endoplasmic reticulum)
   Genes: ACSL4 or ACSBG1 or ACSL3 or ACSBG2 or SLC27A2 or ACSL1 or ACSL6 or ACSL5 or MEIKIN Closed in the default model.

33. MAR02978, EC 6.2.1.3
   (15Z)-tetracosenoyl-CoA + AMP + PPi => ATP + CoA + nervonic acid  (endoplasmic reticulum)
   Genes: ACSL4 or ACSBG1 or ACSL3 or ACSBG2 or SLC27A2 or ACSL1 or ACSL6 or ACSL5 or MEIKIN Closed in the default model.

34. MAR02979, EC 6.2.1.3
   AMP + hexacosanoyl-CoA + PPi => ATP + cerotic acid + CoA  (endoplasmic reticulum)
   Genes: ACSL4 or ACSBG1 or ACSL3 or ACSBG2 or SLC27A2 or ACSL1 or ACSL6 or ACSL5 or MEIKIN Closed in the default model.

35. MAR02980, EC 6.2.1.3
   AMP + hexacosenoyl-CoA + PPi => ATP + CoA + ximenic acid  (endoplasmic reticulum)
   Genes: ACSL4 or ACSBG1 or ACSL3 or ACSBG2 or SLC27A2 or ACSL1 or ACSL6 or ACSL5 or MEIKIN Closed in the default model.

36. MAR02981, EC 6.2.1.3
   AMP + linolenoyl-CoA + PPi => ATP + CoA + linolenate  (endoplasmic reticulum)
   Genes: ACSL4 or ACSBG1 or ACSL3 or ACSBG2 or SLC27A2 or ACSL1 or ACSL6 or ACSL5 or MEIKIN Closed in the default model.

37. MAR02982, EC 6.2.1.3
   (6Z,9Z,12Z,15Z)-octadecatetraenoyl-CoA + AMP + PPi => ATP + CoA + stearidonic acid  (endoplasmic reticulum)
   Genes: ACSL4 or ACSBG1 or ACSL3 or ACSBG2 or SLC27A2 or ACSL1 or ACSL6 or ACSL5 or MEIKIN Closed in the default model.

38. MAR02983, EC 6.2.1.3
   (8Z,11Z,14Z,17Z)-eicosatetraenoyl-CoA + AMP + PPi => ATP + CoA + omega-3-arachidonic acid  (endoplasmic reticulum)
   Genes: ACSL4 or ACSBG1 or ACSL3 or ACSBG2 or SLC27A2 or ACSL1 or ACSL6 or ACSL5 or MEIKIN Closed in the default model.

39. MAR02984, EC 6.2.1.3
   (5Z,8Z,11Z,14Z,17Z)-eicosapentaenoyl-CoA + AMP + PPi => ATP + CoA + EPA  (endoplasmic reticulum)
   Genes: ACSL4 or ACSBG1 or ACSL3 or ACSBG2 or SLC27A2 or ACSL1 or ACSL6 or ACSL5 or MEIKIN
   Evidence: PMID 10479480, 9784915, 10479480, 9784915 Closed in the default model.

40. MAR02985, EC 6.2.1.3
   (7Z,10Z,13Z,16Z,19Z)-docosapentaenoyl-CoA + AMP + PPi => ATP + CoA + DPA  (endoplasmic reticulum)
   Genes: ACSL4 or ACSBG1 or ACSL3 or ACSBG2 or SLC27A2 or ACSL1 or ACSL6 or ACSL5 or MEIKIN Closed in the default model.

41. MAR02986, EC 6.2.1.3
   (9Z,12Z,15Z,18Z,21Z)-TPA + ATP + CoA => (9Z,12Z,15Z,18Z,21Z)-tetracosapentaenoyl-CoA + AMP + PPi  (endoplasmic reticulum)
   Genes: ACSL4 or ACSBG1 or ACSL3 or ACSBG2 or SLC27A2 or ACSL1 or ACSL6 or ACSL5 or MEIKIN Closed in the default model.

42. MAR02987, EC 6.2.1.3
   (6Z,9Z,12Z,15Z,18Z,21Z)-THA + ATP + CoA => (6Z,9Z,12Z,15Z,18Z,21Z)-tetracosahexaenoyl-CoA + AMP + PPi  (endoplasmic reticulum)
   Genes: ACSL4 or ACSBG1 or ACSL3 or ACSBG2 or SLC27A2 or ACSL1 or ACSL6 or ACSL5 or MEIKIN
   Evidence: PMID 9784915, 9784915 Closed in the default model.

43. MAR02988, EC 6.2.1.3
   (4Z,7Z,10Z,13Z,16Z,19Z)-docosahexaenoyl-CoA + AMP + PPi => ATP + CoA + DHA  (endoplasmic reticulum)
   Genes: ACSL4 or ACSBG1 or ACSL3 or ACSBG2 or SLC27A2 or ACSL1 or ACSL6 or ACSL5 or MEIKIN Closed in the default model.

44. MAR02989, EC 6.2.1.3
   (11Z,14Z,17Z)-eicosatrienoic acid + ATP + CoA => (11Z,14Z,17Z)-eicosatrienoyl-CoA + AMP + PPi  (endoplasmic reticulum)
   Genes: ACSL4 or ACSBG1 or ACSL3 or ACSBG2 or SLC27A2 or ACSL1 or ACSL6 or ACSL5 or MEIKIN Closed in the default model.

45. MAR02990, EC 6.2.1.3
   13,16,19-docosatrienoic acid + ATP + CoA => 13,16,19-docosatrienoyl-CoA + AMP + PPi  (endoplasmic reticulum)
   Genes: ACSL4 or ACSBG1 or ACSL3 or ACSBG2 or SLC27A2 or ACSL1 or ACSL6 or ACSL5 or MEIKIN Closed in the default model.

46. MAR02991, EC 6.2.1.3
   AMP + linoleoyl-CoA + PPi <=> ATP + CoA + linoleate  (endoplasmic reticulum)
   Genes: ACSL4 or ACSBG1 or ACSL3 or ACSBG2 or SLC27A2 or ACSL1 or ACSL6 or ACSL5 or MEIKIN
   Evidence: PMID 8584017

47. MAR02992, EC 6.2.1.3
   AMP + gamma-linolenoyl-CoA + PPi => ATP + CoA + gamma-linolenate  (endoplasmic reticulum)
   Genes: ACSL4 or ACSBG1 or ACSL3 or ACSBG2 or SLC27A2 or ACSL1 or ACSL6 or ACSL5 or MEIKIN
   Evidence: PMID 8584017 Closed in the default model.

48. MAR02994, EC 6.2.1.3
   AMP + dihomo-gamma-linolenoyl-CoA + PPi <=> ATP + CoA + dihomo-gamma-linolenate  (endoplasmic reticulum)
   Genes: ACSL4 or ACSBG1 or ACSL3 or ACSBG2 or SLC27A2 or ACSL1 or ACSL6 or ACSL5 or MEIKIN

49. MAR02996, EC 6.2.1.3
   AMP + arachidonyl-CoA + PPi => arachidonate + ATP + CoA  (endoplasmic reticulum)
   Genes: ACSL4 or ACSBG1 or ACSL3 or ACSBG2 or SLC27A2 or ACSL1 or ACSL6 or ACSL5 or MEIKIN
   Evidence: PMID 8584017, 12525535, 11889465 Closed in the default model.

50. MAR02998, EC 6.2.1.3
   (7Z,10Z,13Z,16Z)-docosatetraenoyl-CoA + AMP + PPi => adrenic acid + ATP + CoA  (endoplasmic reticulum)
   Genes: ACSL4 or ACSBG1 or ACSL3 or ACSBG2 or SLC27A2 or ACSL1 or ACSL6 or ACSL5 or MEIKIN Closed in the default model.

51. MAR02999, EC 6.2.1.3
   (9Z,12Z,15Z,18Z)-TTA + ATP + CoA => (9Z,12Z,15Z,18Z)-tetracosatetraenoyl-CoA + AMP + PPi  (endoplasmic reticulum)
   Genes: ACSL4 or ACSBG1 or ACSL3 or ACSBG2 or SLC27A2 or ACSL1 or ACSL6 or ACSL5 or MEIKIN Closed in the default model.

52. MAR03000, EC 6.2.1.3
   (6Z,9Z,12Z,15Z,18Z)-TPA + ATP + CoA => (6Z,9Z,12Z,15Z,18Z)-tetracosapentaenoyl-CoA + AMP + PPi  (endoplasmic reticulum)
   Genes: ACSL4 or ACSBG1 or ACSL3 or ACSBG2 or SLC27A2 or ACSL1 or ACSL6 or ACSL5 or MEIKIN
   Evidence: PMID 10479480, 9784915, 10479480, 9784915 Closed in the default model.

53. MAR03001, EC 6.2.1.3
   (4Z,7Z,10Z,13Z,16Z)-DPA + ATP + CoA => (4Z,7Z,10Z,13Z,16Z)-docosapentaenoyl-CoA + AMP + PPi  (endoplasmic reticulum)
   Genes: ACSL4 or ACSBG1 or ACSL3 or ACSBG2 or SLC27A2 or ACSL1 or ACSL6 or ACSL5 or MEIKIN Closed in the default model.

54. MAR03002, EC 6.2.1.3
   (11Z,14Z)-eicosadienoic acid + ATP + CoA => (11Z,14Z)-eicosadienoyl-CoA + AMP + PPi  (endoplasmic reticulum)
   Genes: ACSL4 or ACSBG1 or ACSL3 or ACSBG2 or SLC27A2 or ACSL1 or ACSL6 or ACSL5 or MEIKIN Closed in the default model.

55. MAR03003, EC 6.2.1.3
   (13Z,16Z)-docosadienoic acid + ATP + CoA => (13Z,16Z)-docosadienoyl-CoA + AMP + PPi  (endoplasmic reticulum)
   Genes: ACSL4 or ACSBG1 or ACSL3 or ACSBG2 or SLC27A2 or ACSL1 or ACSL6 or ACSL5 or MEIKIN Closed in the default model.